pairedModel_6B07_Kbase.sbml_C1R06_Kbase (ashi198/FBA_analysis): Reactions with no subsystem (part 5 of 14)
Organism: an organism or community that the file does not name
1988 reactions.

586. 1 4 dihydroxy 2 naphthoate octaprenyltransferase (6B07_Kbase.sbml_R_rxn08333_c0)
   1 4 Dihydroxy 2 naphthoate + Farnesylfarnesylgeraniol => PPi + CO2 + 2 Demethylmenaquinol 8  (cytosol_0)
   Note: PROTEIN_ASSOCIATION:6B07.fsa_assembly.RAST.CDS.400

587. all trans octaprenyl diphosphate 4 hydroxybenzoate 3 octaprenyltransferase (6B07_Kbase.sbml_R_rxn03893_c0)
   Farnesylfarnesylgeraniol + 4 Hydroxybenzoate => PPi + H plus + 3 Octaprenyl 4 hydroxybenzoate  (cytosol_0)
   Note: PROTEIN_ASSOCIATION:Unknown

588. L serine ammonia lyase (6B07_Kbase.sbml_R_rxn00165_c0)
   L Serine => NH3 + Pyruvate  (cytosol_0)
   Note: PROTEIN_ASSOCIATION:((6B07.fsa_assembly.RAST.CDS.389 and 6B07.fsa_assembly.RAST.CDS.389) or 6B07.fsa_assembly.RAST.CDS.541)

589. R07399 (6B07_Kbase.sbml_R_rxn05109_c0)
   Acetyl CoA + H2O + Pyruvate => H plus + CoA + D Citramalate  (cytosol_0)
   Note: PROTEIN_ASSOCIATION:6B07.fsa_assembly.RAST.CDS.550

590. pyruvate NAD plus 2 oxidoreductase CoA acetylating (6B07_Kbase.sbml_R_rxn00154_c0)
   CoA + NAD + Pyruvate => Acetyl CoA + NADH + CO2  (cytosol_0)
   Note: PROTEIN_ASSOCIATION:(6B07.fsa_assembly.RAST.CDS.23 or 6B07.fsa_assembly.RAST.CDS.22 or (6B07.fsa_assembly.RAST.CDS.3882 or 6B07.fsa_assembly.RAST.CDS.523) or 6B07.fsa_assembly.RAST.CDS.44)

591. butanoyl CoA acetyl CoA C butanoyltransferase (6B07_Kbase.sbml_R_rxn00874_c0)
   Acetyl CoA + Butyryl CoA <=> CoA + 3 Oxohexanoyl CoA  (cytosol_0)
   Note: PROTEIN_ASSOCIATION:(6B07.fsa_assembly.RAST.CDS.1662 or 6B07.fsa_assembly.RAST.CDS.1313)

592. acetyl CoA oxaloacetate C acetyltransferase thioester hydrolysing (6B07_Kbase.sbml_R_rxn00256_c0)
   Acetyl CoA + Oxaloacetate + H2O => H plus + CoA + Citrate  (cytosol_0)
   Note: PROTEIN_ASSOCIATION:6B07.fsa_assembly.RAST.CDS.2220

593. citrate hydro lyase cis aconitate forming (6B07_Kbase.sbml_R_rxn00974_c0)
   Citrate <=> H2O + cis Aconitate  (cytosol_0)
   Note: PROTEIN_ASSOCIATION:(6B07.fsa_assembly.RAST.CDS.1754 or 6B07.fsa_assembly.RAST.CDS.1753)

594. isocitrate hydro lyase cis aconitate forming (6B07_Kbase.sbml_R_rxn01388_c0)
   Isocitrate <=> H2O + cis Aconitate  (cytosol_0)
   Note: PROTEIN_ASSOCIATION:(6B07.fsa_assembly.RAST.CDS.1754 or 6B07.fsa_assembly.RAST.CDS.1753)

595. acetyl CoA glyoxylate C acetyltransferase thioester hydrolysing carboxymethyl forming (6B07_Kbase.sbml_R_rxn00330_c0)
   Acetyl CoA + H2O + Glyoxalate => H plus + CoA + L Malate  (cytosol_0)
   Note: PROTEIN_ASSOCIATION:6B07.fsa_assembly.RAST.CDS.2110

596. Malate dehydrogenase menaquinone 8 as acceptor (6B07_Kbase.sbml_R_rxn08901_c0)
   L Malate + Menaquinone 8 => Oxaloacetate + Menaquinol 8  (cytosol_0)
   Note: PROTEIN_ASSOCIATION:6B07.fsa_assembly.RAST.CDS.1545

597. S Malate NADP plus oxidoreductaseoxaloacetate decarboxylating (6B07_Kbase.sbml_R_rxn00161_c0)
   L Malate + NADP => CO2 + NADPH + Pyruvate  (cytosol_0)
   Note: PROTEIN_ASSOCIATION:6B07.fsa_assembly.RAST.CDS.2371

598. S Malate oxygen oxidoreductase (6B07_Kbase.sbml_R_rxn00264_c0)
   L Malate + O2 => Oxaloacetate + H2O2  (cytosol_0)
   Note: PROTEIN_ASSOCIATION:6B07.fsa_assembly.RAST.CDS.1545

599. FAD dependent malate dehydrogenase (6B07_Kbase.sbml_R_rxn08900_c0)
   L Malate + Ubiquinone 8 => Oxaloacetate + Ubiquinol 8  (cytosol_0)
   Note: PROTEIN_ASSOCIATION:6B07.fsa_assembly.RAST.CDS.1545

600. FabH (6B07_Kbase.sbml_R_rxn08766_c0)
   Acetyl CoA + Malonyl acyl carrierprotein => CoA + CO2 + Acetoacetyl ACP  (cytosol_0)
   Note: PROTEIN_ASSOCIATION:(6B07.fsa_assembly.RAST.CDS.3084 or 6B07.fsa_assembly.RAST.CDS.3813 or 6B07.fsa_assembly.RAST.CDS.2309)

601. Acetyl CoA carbon dioxide ligase ADP forming (6B07_Kbase.sbml_R_rxn06673_c0)
   Acetyl CoA + Carboxybiotin carboxyl carrier protein => Holo carboxylase + Malonyl CoA  (cytosol_0)
   Note: PROTEIN_ASSOCIATION:(6B07.fsa_assembly.RAST.CDS.150 and 6B07.fsa_assembly.RAST.CDS.1692)

602. biotin carboxyl carrier protein carbon dioxide ligase ADP forming (6B07_Kbase.sbml_R_rxn06672_c0)
   ATP + H2CO3 + Holo carboxylase => H plus + ADP + Phosphate + Carboxybiotin carboxyl carrier protein  (cytosol_0)
   Note: PROTEIN_ASSOCIATION:(6B07.fsa_assembly.RAST.CDS.3085 and 6B07.fsa_assembly.RAST.CDS.3086)

603. Acetyl CoA L homoserine O acetyltransferase (6B07_Kbase.sbml_R_rxn01303_c0)
   Acetyl CoA + L Homoserine => CoA + O Acetyl L homoserine  (cytosol_0)
   Note: PROTEIN_ASSOCIATION:6B07.fsa_assembly.RAST.CDS.62

604. O acetyl L homoserine hydrogen sulfide S 3 amino 3 carboxypropyltransferase (6B07_Kbase.sbml_R_rxn00952_c0)
   H2S + O Acetyl L homoserine => Homocysteine + Acetate  (cytosol_0)
   Note: PROTEIN_ASSOCIATION:(6B07.fsa_assembly.RAST.CDS.64 or 6B07.fsa_assembly.RAST.CDS.521 or 6B07.fsa_assembly.RAST.CDS.61)

605. L serine hydro lyase adding homocysteine L cystathionine forming (6B07_Kbase.sbml_R_rxn15167_c0)
   L Serine + Homocysteine <=> H2O + L Cystathionine  (cytosol_0)
   Note: PROTEIN_ASSOCIATION:(6B07.fsa_assembly.RAST.CDS.433 or 6B07.fsa_assembly.RAST.CDS.865)

606. Octanoyl CoA acetyl CoA C acyltransferase (6B07_Kbase.sbml_R_rxn02680_c0)
   Acetyl CoA + Octanoyl CoA <=> CoA + 3 Oxodecanoyl CoA  (cytosol_0)
   Note: PROTEIN_ASSOCIATION:6B07.fsa_assembly.RAST.CDS.1313

607. Decanoyl CoA acetyl CoA C acyltransferase (6B07_Kbase.sbml_R_rxn03243_c0)
   Acetyl CoA + Decanoyl CoA <=> CoA + 3 Oxododecanoyl CoA  (cytosol_0)
   Note: PROTEIN_ASSOCIATION:6B07.fsa_assembly.RAST.CDS.1313

608. Acetyl CoA carbon dioxide ligase ADP forming (6B07_Kbase.sbml_R_rxn00533_c0)
   Acetyl CoA + ATP + H2CO3 => H plus + ADP + Phosphate + Malonyl CoA  (cytosol_0)
   Note: PROTEIN_ASSOCIATION:(6B07.fsa_assembly.RAST.CDS.150 or 6B07.fsa_assembly.RAST.CDS.1692)

609. acetyl CoA propanoyl CoA 2 C acetyltransferase (6B07_Kbase.sbml_R_rxn00676_c0)
   Acetyl CoA + Propionyl CoA <=> CoA + 2 Methylacetoacetyl CoA  (cytosol_0)
   Note: PROTEIN_ASSOCIATION:6B07.fsa_assembly.RAST.CDS.1313

610. S 3 hydroxy 3 methylglutaryl CoA acetoacetate lyase acetyl CoA forming (6B07_Kbase.sbml_R_rxn00991_c0)
   HMG CoA <=> Acetyl CoA + Acetoacetate  (cytosol_0)
   Note: PROTEIN_ASSOCIATION:6B07.fsa_assembly.RAST.CDS.1863

611. Lauroyl CoA acetyl CoA C acyltransferase (6B07_Kbase.sbml_R_rxn06510_c0)
   Acetyl CoA + Lauroyl CoA => CoA + 3 Oxotetradecanoyl CoA  (cytosol_0)
   Note: PROTEIN_ASSOCIATION:Unknown

612. Acetyl CoA D glucosamine 1 phosphate N acetyltransferase (6B07_Kbase.sbml_R_rxn03638_c0)
   Acetyl CoA + D Glucosamine1 phosphate => H plus + CoA + N Acetyl D glucosamine1 phosphate  (cytosol_0)
   Note: PROTEIN_ASSOCIATION:Unknown

613. UTP N acetyl alpha D glucosamine 1 phosphate uridylyltransferase (6B07_Kbase.sbml_R_rxn00293_c0)
   UTP + N Acetyl D glucosamine1 phosphate => PPi + UDP N acetylglucosamine  (cytosol_0)
   Note: PROTEIN_ASSOCIATION:Unknown

614. Acetoacetate CoA ligase AMP forming (6B07_Kbase.sbml_R_rxn00988_c0)
   CoA + ATP + Acetoacetate => PPi + H plus + AMP + Acetoacetyl CoA  (cytosol_0)
   Note: PROTEIN_ASSOCIATION:(6B07.fsa_assembly.RAST.CDS.1285 or 6B07.fsa_assembly.RAST.CDS.1310)

615. isotetradecanoyl CDPdiacylglycerol serine O phosphatidyltransferase (6B07_Kbase.sbml_R_rxn10228_c0)
   L Serine + CDP 1 2 diisotetradecanoylglycerol => 2 H plus + CMP + Diisotetradecanoylphosphatidylserine  (cytosol_0)
   Note: PROTEIN_ASSOCIATION:6B07.fsa_assembly.RAST.CDS.1776

616. Phosphatidylserine syntase n C14 0 (6B07_Kbase.sbml_R_rxn09206_c0)
   L Serine + CDP 1 2 ditetradecanoylglycerol => 2 H plus + CMP + phosphatidylserine ditetradecanoyl  (cytosol_0)
   Note: PROTEIN_ASSOCIATION:6B07.fsa_assembly.RAST.CDS.1776

617. Phosphatidylserine syntase n C16 1 (6B07_Kbase.sbml_R_rxn09209_c0)
   L Serine + CDP 1 2 dihexadec 9 enoylglycerol => 2 H plus + CMP + phosphatidylserine dihexadec 9 enoyl  (cytosol_0)
   Note: PROTEIN_ASSOCIATION:6B07.fsa_assembly.RAST.CDS.1776

618. anteisopentadecanoyl CDPdiacylglycerol serine O phosphatidyltransferase (6B07_Kbase.sbml_R_rxn10230_c0)
   L Serine + CDP 1 2 dianteisopentadecanoylglycerol => 2 H plus + CMP + Dianteisopentadecanoylphosphatidylserine  (cytosol_0)
   Note: PROTEIN_ASSOCIATION:6B07.fsa_assembly.RAST.CDS.1776

619. anteisoheptadecanoyl CDPdiacylglycerol serine O phosphatidyltransferase (6B07_Kbase.sbml_R_rxn10227_c0)
   L Serine + CDP 1 2 dianteisoheptadecanoylglycerol => 2 H plus + CMP + Dianteisoheptadecanoylphosphatidylserine  (cytosol_0)
   Note: PROTEIN_ASSOCIATION:6B07.fsa_assembly.RAST.CDS.1776

620. Phosphatidylserine syntase n C18 0 (6B07_Kbase.sbml_R_rxn09210_c0)
   L Serine + CDP 1 2 dioctadecanoylglycerol => 2 H plus + CMP + phosphatidylserine dioctadecanoyl  (cytosol_0)
   Note: PROTEIN_ASSOCIATION:6B07.fsa_assembly.RAST.CDS.1776

621. Phosphatidylserine syntase n C12 0 (6B07_Kbase.sbml_R_rxn09205_c0)
   L Serine + CDP 1 2 didodecanoylglycerol => 2 H plus + CMP + phosphatidylserine didodecanoyl  (cytosol_0)
   Note: PROTEIN_ASSOCIATION:6B07.fsa_assembly.RAST.CDS.1776

622. isopentadecanoyl CDPdiacylglycerol serine O phosphatidyltransferase (6B07_Kbase.sbml_R_rxn10229_c0)
   L Serine + CDP 1 2 diisopentadecanoylglycerol => 2 H plus + CMP + Diisopentadecanoylphosphatidylserine  (cytosol_0)
   Note: PROTEIN_ASSOCIATION:6B07.fsa_assembly.RAST.CDS.1776

623. isoheptadecanoyl CDPdiacylglycerol serine O phosphatidyltransferase (6B07_Kbase.sbml_R_rxn10226_c0)
   L Serine + CDP 1 2 diisoheptadecanoylglycerol => 2 H plus + CMP + Diisoheptadecanoylphosphatidylserine  (cytosol_0)
   Note: PROTEIN_ASSOCIATION:6B07.fsa_assembly.RAST.CDS.1776

624. Phosphatidylserine syntase n C18 1 (6B07_Kbase.sbml_R_rxn09211_c0)
   L Serine + CDP 1 2 dioctadec 11 enoylglycerol => 2 H plus + CMP + phosphatidylserine dioctadec 11 enoyl  (cytosol_0)
   Note: PROTEIN_ASSOCIATION:6B07.fsa_assembly.RAST.CDS.1776

625. Phosphatidylserine syntase n C14 1 (6B07_Kbase.sbml_R_rxn09207_c0)
   L Serine + CDP 1 2 ditetradec 7 enoylglycerol => 2 H plus + CMP + phosphatidylserine ditetradec 7 enoyl  (cytosol_0)
   Note: PROTEIN_ASSOCIATION:6B07.fsa_assembly.RAST.CDS.1776

626. Phosphatidylserine syntase n C16 0 (6B07_Kbase.sbml_R_rxn09208_c0)
   L Serine + CDP 1 2 dihexadecanoylglycerol => 2 H plus + CMP + phosphatidylserine dihexadecanoyl  (cytosol_0)
   Note: PROTEIN_ASSOCIATION:6B07.fsa_assembly.RAST.CDS.1776

627. 4a hydroxytetrahydrobiopterin hydro lyase (6B07_Kbase.sbml_R_rxn03236_c0)
   4a Hydroxytetrahydrobiopterin <=> H2O + Dihydrobiopterin  (cytosol_0)
   Note: PROTEIN_ASSOCIATION:6B07.fsa_assembly.RAST.CDS.1676

628. R05221 (6B07_Kbase.sbml_R_rxn03536_c0)
   ATP + Adenosyl cobinamide => H plus + ADP + Adenosyl cobinamide phosphate  (cytosol_0)
   Note: PROTEIN_ASSOCIATION:Unknown

629. R05222 (6B07_Kbase.sbml_R_rxn03537_c0)
   GTP + Adenosyl cobinamide phosphate => PPi + H plus + Adenosylcobinamide GDP  (cytosol_0)
   Note: PROTEIN_ASSOCIATION:Unknown

630. R05223 (6B07_Kbase.sbml_R_rxn03538_c0)
   alpha Ribazole + Adenosylcobinamide GDP => H plus + GMP + Calomide  (cytosol_0)
   Note: PROTEIN_ASSOCIATION:Unknown

631. RXN 13329c (6B07_Kbase.sbml_R_rxn23589_c0)
   NH3 + Glyoxalate => H2O + Iminoglycine  (cytosol_0)
   Note: PROTEIN_ASSOCIATION:Unknown

632. diacylglycerol kinase n C18 1 (6B07_Kbase.sbml_R_rxn08300_c0)
   ATP + 1 2 Diacyl sn glycerol dioctadec 11 enoyl <=> ADP + 1 2 dioctadec 11 enoyl sn glycerol 3 phosphate  (cytosol_0)
   Note: PROTEIN_ASSOCIATION:6B07.fsa_assembly.RAST.CDS.515

633. CDP diacylglycerol synthetase n C18 1 (6B07_Kbase.sbml_R_rxn08312_c0)
   CTP + 1 2 dioctadec 11 enoyl sn glycerol 3 phosphate => PPi + H plus + CDP 1 2 dioctadec 11 enoylglycerol  (cytosol_0)
   Note: PROTEIN_ASSOCIATION:6B07.fsa_assembly.RAST.CDS.3729

634. 4 Phosphopantothenate L cysteine ligase (6B07_Kbase.sbml_R_rxn12512_c0)
   ATP + L Cysteine + 4 phosphopantothenate => PPi + 2 H plus + AMP + R 4 Phosphopantothenoyl L cysteine  (cytosol_0)
   Note: PROTEIN_ASSOCIATION:6B07.fsa_assembly.RAST.CDS.1182

635. L Cysteine hydrogen sulfide lyase deaminating pyruvate forming (6B07_Kbase.sbml_R_rxn00566_c0)
   H2O + L Cysteine => H plus + NH3 + Pyruvate + H2S  (cytosol_0)
   Note: PROTEIN_ASSOCIATION:(6B07.fsa_assembly.RAST.CDS.3225 or 6B07.fsa_assembly.RAST.CDS.727)

636. O3 acetyl L serine hydrogen sulfide 2 amino 2 carboxyethyltransferase (6B07_Kbase.sbml_R_rxn00649_c0)
   O Acetyl L serine + H2S => L Cysteine + Acetate  (cytosol_0)
   Note: PROTEIN_ASSOCIATION:6B07.fsa_assembly.RAST.CDS.839

637. biotin synthase (6B07_Kbase.sbml_R_rxn17731_c0)
   L Cysteine + 2 S Adenosyl L methionine + Dethiobiotin => L Alanine + 2 L Methionine + 2 5 Deoxyadenosine + BIOT  (cytosol_0)
   Note: PROTEIN_ASSOCIATION:6B07.fsa_assembly.RAST.CDS.3285

638. biotin CoA ligase AMP forming (6B07_Kbase.sbml_R_rxn00792_c0)
   ATP + BIOT => PPi + Biotinyl 5 AMP  (cytosol_0)
   Note: PROTEIN_ASSOCIATION:6B07.fsa_assembly.RAST.CDS.3733

639. O4 succinyl L homoserine hydrogen sulfide S 3 amino 3 carboxypropyltransferase (6B07_Kbase.sbml_R_rxn05957_c0)
   H2S + O Succinyl L homoserine => Succinate + Homocysteine  (cytosol_0)
   Note: PROTEIN_ASSOCIATION:(6B07.fsa_assembly.RAST.CDS.61 or 6B07.fsa_assembly.RAST.CDS.521 or 6B07.fsa_assembly.RAST.CDS.64)

640. Xanthosine 5 phosphate L glutamine amido ligase AMP forming (6B07_Kbase.sbml_R_rxn00917_c0)
   ATP + H2O + XMP + L Glutamine => PPi + 3 H plus + AMP + L Glutamate + GMP  (cytosol_0)
   Note: PROTEIN_ASSOCIATION:(6B07.fsa_assembly.RAST.CDS.3842 or 6B07.fsa_assembly.RAST.CDS.3842)

641. 5 phosphoribosylamine diphosphate phospho alpha D ribosyltransferase glutamate amidating (6B07_Kbase.sbml_R_rxn00790_c0)
   PRPP + H2O + L Glutamine => PPi + H plus + L Glutamate + 5 Phosphoribosylamine  (cytosol_0)
   Note: PROTEIN_ASSOCIATION:6B07.fsa_assembly.RAST.CDS.3148

642. UTP L glutamine amido ligase ADP forming (6B07_Kbase.sbml_R_rxn00412_c0)
   ATP + H2O + L Glutamine + UTP => 2 H plus + ADP + Phosphate + CTP + L Glutamate  (cytosol_0)
   Note: PROTEIN_ASSOCIATION:6B07.fsa_assembly.RAST.CDS.3848

643. isohexadecanoyl phosphatidate cytidylyltransferase (6B07_Kbase.sbml_R_rxn10225_c0)
   CTP + 1 2 diisohexadecanoyl sn glycerol 3 phosphate => PPi + H plus + CDP 1 2 diisohexadecanoylglycerol  (cytosol_0)
   Note: PROTEIN_ASSOCIATION:6B07.fsa_assembly.RAST.CDS.3729

644. CDP diacylglycerol synthetase n C14 1 (6B07_Kbase.sbml_R_rxn08308_c0)
   CTP + 1 2 ditetradec 7 enoyl sn glycerol 3 phosphate => PPi + H plus + CDP 1 2 ditetradec 7 enoylglycerol  (cytosol_0)
   Note: PROTEIN_ASSOCIATION:6B07.fsa_assembly.RAST.CDS.3729

645. isotetradecanoyl phosphatidate cytidylyltransferase (6B07_Kbase.sbml_R_rxn10222_c0)
   CTP + 1 2 diisotetradecanoyl sn glycerol 3 phosphate => PPi + H plus + CDP 1 2 diisotetradecanoylglycerol  (cytosol_0)
   Note: PROTEIN_ASSOCIATION:6B07.fsa_assembly.RAST.CDS.3729

646. CDP diacylglycerol synthetase n C18 0 (6B07_Kbase.sbml_R_rxn08311_c0)
   CTP + 1 2 dioctadecanoyl sn glycerol 3 phosphate => PPi + H plus + CDP 1 2 dioctadecanoylglycerol  (cytosol_0)
   Note: PROTEIN_ASSOCIATION:6B07.fsa_assembly.RAST.CDS.3729

647. Phosphatidylglycerol synthase n C18 0 (6B07_Kbase.sbml_R_rxn09113_c0)
   Glycerol 3 phosphate + CDP 1 2 dioctadecanoylglycerol => CMP + Phosphatidylglycerophosphate dioctadecanoyl  (cytosol_0)
   Note: PROTEIN_ASSOCIATION:Unknown

648. phosphatidylglycerol phosphate phosphatase periplasm n C18 0 (6B07_Kbase.sbml_R_rxn09106_c0)
   H2O + Phosphatidylglycerophosphate dioctadecanoyl => H plus + Phosphate + Phosphatidylglycerol dioctadecanoyl  (cytosol_0)
   Note: PROTEIN_ASSOCIATION:Unknown

649. stearoyl cardiolipin synthase (6B07_Kbase.sbml_R_rxn10336_c0)
   2 Phosphatidylglycerol dioctadecanoyl => Glycerol + Stearoylcardiolipin B subtilis  (cytosol_0)
   Note: PROTEIN_ASSOCIATION:Unknown

650. ATP glycerol 3 phosphotransferase (6B07_Kbase.sbml_R_rxn00615_c0)
   ATP + Glycerol => H plus + ADP + Glycerol 3 phosphate  (cytosol_0)
   Note: PROTEIN_ASSOCIATION:(6B07.fsa_assembly.RAST.CDS.2283 or 6B07.fsa_assembly.RAST.CDS.3204)

651. sn glycerol 3 phosphate ubiquinone 8 oxidoreductase (6B07_Kbase.sbml_R_rxn08556_c0)
   Ubiquinone 8 + Glycerol 3 phosphate => Ubiquinol 8 + Glycerone phosphate  (cytosol_0)
   Note: PROTEIN_ASSOCIATION:6B07.fsa_assembly.RAST.CDS.3205

652. Glycerone phosphate phosphohydrolase (6B07_Kbase.sbml_R_rxn00743_c0)
   H2O + Glycerone phosphate => Phosphate + Glycerone  (cytosol_0)
   Note: PROTEIN_ASSOCIATION:(6B07.fsa_assembly.RAST.CDS.2287 or 6B07.fsa_assembly.RAST.CDS.31 or 6B07.fsa_assembly.RAST.CDS.2171)

653. glycerol 3 phosphate dehydrogenase menaquinone 8 (6B07_Kbase.sbml_R_rxn08557_c0)
   Glycerol 3 phosphate + Menaquinone 8 => Glycerone phosphate + Menaquinol 8  (cytosol_0)
   Note: PROTEIN_ASSOCIATION:6B07.fsa_assembly.RAST.CDS.3205

654. glycerol 3 phosphate acyltransferase C12 0 (6B07_Kbase.sbml_R_rxn08546_c0)
   Glycerol 3 phosphate + Dodecanoyl ACP => ACP + 1 dodecanoyl sn glycerol 3 phosphate  (cytosol_0)
   Note: PROTEIN_ASSOCIATION:(6B07.fsa_assembly.RAST.CDS.1085 or 6B07.fsa_assembly.RAST.CDS.3152)

655. anaerobic glycerol 3 phosphate dehydrogenase (6B07_Kbase.sbml_R_rxn08558_c0)
   Glycerol 3 phosphate + 2 Demethylmenaquinone 8 => 2 Demethylmenaquinol 8 + Glycerone phosphate  (cytosol_0)
   Note: PROTEIN_ASSOCIATION:6B07.fsa_assembly.RAST.CDS.3205

656. CDP diacylglycerol synthetase n C12 0 (6B07_Kbase.sbml_R_rxn08306_c0)
   CTP + 1 2 didodecanoyl sn glycerol 3 phosphate => PPi + H plus + CDP 1 2 didodecanoylglycerol  (cytosol_0)
   Note: PROTEIN_ASSOCIATION:6B07.fsa_assembly.RAST.CDS.3729

657. CDP diacylglycerol synthetase n C16 1 (6B07_Kbase.sbml_R_rxn08310_c0)
   CTP + 1 2 dihexadec 9 enoyl sn glycerol 3 phosphate => PPi + H plus + CDP 1 2 dihexadec 9 enoylglycerol  (cytosol_0)
   Note: PROTEIN_ASSOCIATION:6B07.fsa_assembly.RAST.CDS.3729

658. anteisopentadecanoyl phosphatidate cytidylyltransferase (6B07_Kbase.sbml_R_rxn10224_c0)
   CTP + 1 2 dianteisopentadecanoyl sn glycerol 3 phosphate => PPi + H plus + CDP 1 2 dianteisopentadecanoylglycerol  (cytosol_0)
   Note: PROTEIN_ASSOCIATION:6B07.fsa_assembly.RAST.CDS.3729

659. anteisoheptadecanoyl phosphatidate cytidylyltransferase (6B07_Kbase.sbml_R_rxn10221_c0)
   CTP + 1 2 dianteisoheptadecanoyl sn glycerol 3 phosphate => PPi + H plus + CDP 1 2 dianteisoheptadecanoylglycerol  (cytosol_0)
   Note: PROTEIN_ASSOCIATION:6B07.fsa_assembly.RAST.CDS.3729

660. CDP diacylglycerol synthetase n C16 0 (6B07_Kbase.sbml_R_rxn08309_c0)
   CTP + 1 2 dihexadecanoyl sn glycerol 3 phosphate => PPi + H plus + CDP 1 2 dihexadecanoylglycerol  (cytosol_0)
   Note: PROTEIN_ASSOCIATION:6B07.fsa_assembly.RAST.CDS.3729

661. isopentadecanoyl phosphatidate cytidylyltransferase (6B07_Kbase.sbml_R_rxn10223_c0)
   CTP + 1 2 diisopentadecanoyl sn glycerol 3 phosphate => PPi + H plus + CDP 1 2 diisopentadecanoylglycerol  (cytosol_0)
   Note: PROTEIN_ASSOCIATION:6B07.fsa_assembly.RAST.CDS.3729

662. ATP CDP phosphotransferase (6B07_Kbase.sbml_R_rxn00409_c0)
   ATP + CDP <=> ADP + CTP  (cytosol_0)
   Note: PROTEIN_ASSOCIATION:6B07.fsa_assembly.RAST.CDS.233

663. isoheptadecanoyl phosphatidate cytidylyltransferase (6B07_Kbase.sbml_R_rxn10220_c0)
   CTP + 1 2 diisoheptadecanoyl sn glycerol 3 phosphate => PPi + H plus + CDP 1 2 diisoheptadecanoylglycerol  (cytosol_0)
   Note: PROTEIN_ASSOCIATION:6B07.fsa_assembly.RAST.CDS.3729

664. CDP diacylglycerol synthetase n C14 0 (6B07_Kbase.sbml_R_rxn08307_c0)
   CTP + 1 2 ditetradecanoyl sn glycerol 3 phosphate => PPi + H plus + CDP 1 2 ditetradecanoylglycerol  (cytosol_0)
   Note: PROTEIN_ASSOCIATION:6B07.fsa_assembly.RAST.CDS.3729

665. CTP diphosphohydrolase diphosphate forming (6B07_Kbase.sbml_R_rxn00367_c0)
   H2O + CTP => PPi + 2 H plus + CMP  (cytosol_0)
   Note: PROTEIN_ASSOCIATION:6B07.fsa_assembly.RAST.CDS.1814

666. L Glutamine amidohydrolase (6B07_Kbase.sbml_R_rxn00189_c0)
   H2O + L Glutamine => L Glutamate + NH3  (cytosol_0)
   Note: PROTEIN_ASSOCIATION:(6B07.fsa_assembly.RAST.CDS.1674 or 6B07.fsa_assembly.RAST.CDS.1286 or 6B07.fsa_assembly.RAST.CDS.2223)

667. hydrogen carbonate L glutamine amido ligase ADP forming carbamate phosphorylating (6B07_Kbase.sbml_R_rxn00414_c0)
   2 ATP + H2O + L Glutamine + H2CO3 => 2 H plus + 2 ADP + Phosphate + L Glutamate + Carbamoylphosphate  (cytosol_0)
   Note: PROTEIN_ASSOCIATION:(6B07.fsa_assembly.RAST.CDS.1286 and 6B07.fsa_assembly.RAST.CDS.2223)

668. Nicotinamide D ribonucleotide amidohydrolase (6B07_Kbase.sbml_R_rxn01669_c0)
   H2O + Nicotinamide ribonucleotide <=> NH3 + Nicotinate ribonucleotide  (cytosol_0)
   Note: PROTEIN_ASSOCIATION:6B07.fsa_assembly.RAST.CDS.3822

669. ATP nicotinamide nucleotide adenylyltransferase (6B07_Kbase.sbml_R_rxn02155_c0)
   ATP + Nicotinate ribonucleotide <=> PPi + Deamido NAD  (cytosol_0)
   Note: PROTEIN_ASSOCIATION:6B07.fsa_assembly.RAST.CDS.2760

670. deamido NAD plus ammonia ligase AMP forming (6B07_Kbase.sbml_R_rxn00138_c0)
   ATP + NH3 + Deamido NAD => PPi + 2 H plus + AMP + NAD  (cytosol_0)
   Note: PROTEIN_ASSOCIATION:6B07.fsa_assembly.RAST.CDS.103

671. Nicotinate nucleotide dimethylbenzimidazole phospho D ribosyltransferase (6B07_Kbase.sbml_R_rxn02897_c0)
   Nicotinate ribonucleotide + Dimethylbenzimidazole => H plus + Niacin + alpha Ribazole 5 phosphate  (cytosol_0)
   Note: PROTEIN_ASSOCIATION:Unknown

672. R04594 (6B07_Kbase.sbml_R_rxn03150_c0)
   H2O + alpha Ribazole 5 phosphate => Phosphate + alpha Ribazole  (cytosol_0)
   Note: PROTEIN_ASSOCIATION:Unknown

673. L threonine ammonia lyase 2 oxobutanoate forming (6B07_Kbase.sbml_R_rxn00737_c0)
   L Threonine => NH3 + 2 Oxobutyrate  (cytosol_0)
   Note: PROTEIN_ASSOCIATION:6B07.fsa_assembly.RAST.CDS.541

674. 2R 3S 3 methylmalate NAD plus oxidoreductase (6B07_Kbase.sbml_R_rxn00735_c0)
   NADH + CO2 + 2 Oxobutyrate <=> NAD + D erythro 3 Methylmalate  (cytosol_0)
   Note: PROTEIN_ASSOCIATION:(6B07.fsa_assembly.RAST.CDS.548 or 6B07.fsa_assembly.RAST.CDS.1141)

675. 2 Deoxyguanosine 5 triphosphate diphosphohydrolase (6B07_Kbase.sbml_R_rxn01351_c0)
   H2O + dGTP => PPi + 2 H plus + dGMP  (cytosol_0)
   Note: PROTEIN_ASSOCIATION:6B07.fsa_assembly.RAST.CDS.1814

676. 2 Deoxyguanosine 5 monophosphate phosphohydrolase (6B07_Kbase.sbml_R_rxn01445_c0)
   H2O + dGMP => Phosphate + Deoxyguanosine  (cytosol_0)
   Note: PROTEIN_ASSOCIATION:((6B07.fsa_assembly.RAST.CDS.1187 or 6B07.fsa_assembly.RAST.CDS.1188) or 6B07.fsa_assembly.RAST.CDS.3489 or 6B07.fsa_assembly.RAST.CDS.3910)

677. 1R 6R 6 hydroxy 2 succinylcyclohexa 2 4 diene 1 carboxylate hydrolyase 2 succinylbenzoate forming (6B07_Kbase.sbml_R_rxn02832_c0)
   SHCHC => H2O + Succinylbenzoate  (cytosol_0)
   Note: PROTEIN_ASSOCIATION:6B07.fsa_assembly.RAST.CDS.404

678. O Succinylbenzoate CoA ligase AMP forming (6B07_Kbase.sbml_R_rxn02831_c0)
   CoA + ATP + Succinylbenzoate => PPi + H plus + AMP + Succinylbenzoyl CoA  (cytosol_0)
   Note: PROTEIN_ASSOCIATION:6B07.fsa_assembly.RAST.CDS.406

679. O Succinylbenzoyl CoA 1 4 dihydroxy 2 naphthoate lyase (6B07_Kbase.sbml_R_rxn02898_c0)
   Succinylbenzoyl CoA => CoA + 1 4 Dihydroxy 2 naphthoate  (cytosol_0)
   Note: PROTEIN_ASSOCIATION:6B07.fsa_assembly.RAST.CDS.891

680. 4 amino 4 deoxychorismate pyruvate lyase (6B07_Kbase.sbml_R_rxn03841_c0)
   ADC => ABEE + H plus + Pyruvate  (cytosol_0)
   Note: PROTEIN_ASSOCIATION:(6B07.fsa_assembly.RAST.CDS.50 or 6B07.fsa_assembly.RAST.CDS.699)

681. 2 amino 4 hydroxy 6 hydroxymethyl 7 8 dihydropteridine diphosphate 4 aminobenzoate 2 amino 4 hydroxydihydropteridine 6 methenyltransferase (6B07_Kbase.sbml_R_rxn02201_c0)
   ABEE + 2 Amino 4 hydroxy 6 hydroxymethyl 7 8 dihydropteridinediphosphate => PPi + H plus + Dihydropteroate  (cytosol_0)
   Note: PROTEIN_ASSOCIATION:(6B07.fsa_assembly.RAST.CDS.2036 or 6B07.fsa_assembly.RAST.CDS.2331)

682. 2 amino 4 hydroxy 6 hydroxymethyl 7 8 dihydropteridine 4 aminobenzoate 2 amino 4 hydroxydihydropteridine 6 methenyltransferase (6B07_Kbase.sbml_R_rxn02200_c0)
   ABEE + 6 hydroxymethyl dihydropterin <=> Dihydropteroate + H2O  (cytosol_0)
   Note: PROTEIN_ASSOCIATION:(6B07.fsa_assembly.RAST.CDS.2036 or 6B07.fsa_assembly.RAST.CDS.2331)

683. 4 Hydroxyphenylpyruvate oxygen oxidoreductase hydroxylating decarboxylating (6B07_Kbase.sbml_R_rxn01827_c0)
   O2 + p hydroxyphenylpyruvate => CO2 + Homogentisate  (cytosol_0)
   Note: PROTEIN_ASSOCIATION:6B07.fsa_assembly.RAST.CDS.3580

684. Homogentisate oxygen 1 2 oxidoreductase decyclizing (6B07_Kbase.sbml_R_rxn01825_c0)
   O2 + Homogentisate => H plus + 4 Maleylacetoacetate  (cytosol_0)
   Note: PROTEIN_ASSOCIATION:6B07.fsa_assembly.RAST.CDS.3581

685. D glucosamine 6 phosphate aminohydrolase ketol isomerizing (6B07_Kbase.sbml_R_rxn00552_c0)
   H2O + D Glucosamine phosphate => D fructose 6 phosphate + NH3  (cytosol_0)
   Note: PROTEIN_ASSOCIATION:6B07.fsa_assembly.RAST.CDS.263

686. D Glucosamine 1 phosphate 1 6 phosphomutase (6B07_Kbase.sbml_R_rxn01485_c0)
   D Glucosamine1 phosphate <=> D Glucosamine phosphate  (cytosol_0)
   Note: PROTEIN_ASSOCIATION:6B07.fsa_assembly.RAST.CDS.1117

687. LL 2 6 Diaminoheptanedioate 2 epimerase (6B07_Kbase.sbml_R_rxn01974_c0)
   LL 2 6 Diaminopimelate <=> meso 2 6 Diaminopimelate  (cytosol_0)
   Note: PROTEIN_ASSOCIATION:6B07.fsa_assembly.RAST.CDS.1215

688. 3R 3 hydroxymyristoyl acyl carrier protein UDP 3 O 3R 3 hydroxymyristoyl alpha D glucosamine N acetyltransferase (6B07_Kbase.sbml_R_rxn06723_c0)
   UDP 3 O beta hydroxymyristoyl D glucosamine + HMA => ACP + UDP 2 3 bis3 hydroxytetradecanoylglucosamine  (cytosol_0)
   Note: PROTEIN_ASSOCIATION:(6B07.fsa_assembly.RAST.CDS.785 or 6B07.fsa_assembly.RAST.CDS.789)

689. UDP 2 3 bis3 hydroxytetradecanoylglucosamine 2 3 bis 3 hydroxytetradecanoyl alpha D glucosaminyl 1 phosphate 2 3 bis3 hydroxytetradecanoyl glucosaminyltransferase (6B07_Kbase.sbml_R_rxn03159_c0)
   UDP 2 3 bis3 hydroxytetradecanoylglucosamine + Lipid X <=> UDP + Lipid A disaccharide  (cytosol_0)
   Note: PROTEIN_ASSOCIATION:6B07.fsa_assembly.RAST.CDS.3487

690. ATP 2 3 2 3 tetrakis3 hydroxytetradecanoyl D glucosaminyl beta D 1 6 glucosaminyl alpha phosphate 4 O phosphotransferase (6B07_Kbase.sbml_R_rxn03181_c0)
   ATP + Lipid A disaccharide => H plus + ADP + Lipid IVA  (cytosol_0)
   Note: PROTEIN_ASSOCIATION:6B07.fsa_assembly.RAST.CDS.3710

691. UDP 2 3 bis3R 3 hydroxymyristoyl alpha D glucosamine 2 3 bis3R 3 hydroxymyristoyl beta D glucosaminyl 1 phosphate phosphohydrolase (6B07_Kbase.sbml_R_rxn03130_c0)
   H2O + UDP 2 3 bis3 hydroxytetradecanoylglucosamine => 2 H plus + UMP + Lipid X  (cytosol_0)
   Note: PROTEIN_ASSOCIATION:6B07.fsa_assembly.RAST.CDS.3114

692. R05146 (6B07_Kbase.sbml_R_rxn06865_c0)
   Dodecanoyl ACP + kdo2 lipid iva => ACP + Lauroyl KDO2 lipid IVA  (cytosol_0)
   Note: PROTEIN_ASSOCIATION:6B07.fsa_assembly.RAST.CDS.1116

693. 1 5 phospho D ribosyl ATP diphosphate phospho alpha D ribosyl transferase (6B07_Kbase.sbml_R_rxn00789_c0)
   PRPP + ATP => PPi + H plus + Phosphoribosyl ATP  (cytosol_0)
   Note: PROTEIN_ASSOCIATION:6B07.fsa_assembly.RAST.CDS.795

694. Phosphoribosyl ATP pyrophosphohydrolase (6B07_Kbase.sbml_R_rxn02834_c0)
   H2O + Phosphoribosyl ATP => PPi + 2 H plus + Phosphoribosyl AMP  (cytosol_0)
   Note: PROTEIN_ASSOCIATION:6B07.fsa_assembly.RAST.CDS.804

695. 1 5 phospho D ribosyl AMP 1 6 hydrolase (6B07_Kbase.sbml_R_rxn02835_c0)
   H2O + Phosphoribosyl AMP <=> phosphoribosylformiminoaicar phosphate  (cytosol_0)
   Note: PROTEIN_ASSOCIATION:6B07.fsa_assembly.RAST.CDS.804

696. Orotidine 5 phosphate diphosphate phospho alpha D ribosyl transferase (6B07_Kbase.sbml_R_rxn01362_c0)
   PRPP + Orotate => PPi + H plus + Orotidylic acid  (cytosol_0)
   Note: PROTEIN_ASSOCIATION:6B07.fsa_assembly.RAST.CDS.3735

697. nicotinamide D ribonucleotide diphosphate phospho alpha D ribosyltransferase (6B07_Kbase.sbml_R_rxn00941_c0)
   PPi + Nicotinamide ribonucleotide <=> PRPP + Nicotinamide  (cytosol_0)
   Note: PROTEIN_ASSOCIATION:6B07.fsa_assembly.RAST.CDS.1038

698. N 5 Phospho D ribosylanthranilate pyrophosphate phosphoribosyl transferase (6B07_Kbase.sbml_R_rxn00791_c0)
   PRPP + Anthranilate => PPi + H plus + N 5 phosphoribosyl anthranilate  (cytosol_0)
   Note: PROTEIN_ASSOCIATION:6B07.fsa_assembly.RAST.CDS.3757

699. N 5 Phospho beta D ribosylanthranilate ketol isomerase (6B07_Kbase.sbml_R_rxn02508_c0)
   N 5 phosphoribosyl anthranilate <=> 1 2 carboxyphenylamino 1 deoxyribulose 5 phosphate  (cytosol_0)
   Note: PROTEIN_ASSOCIATION:6B07.fsa_assembly.RAST.CDS.3755

700. D Glyceraldehyde NAD plus oxidoreductase (6B07_Kbase.sbml_R_rxn01286_c0)
   NAD + H2O + D Glyceraldehyde => 2 H plus + NADH + Glycerate  (cytosol_0)
   Note: PROTEIN_ASSOCIATION:6B07.fsa_assembly.RAST.CDS.2057

701. ATP R glycerate 3 phosphotransferase (6B07_Kbase.sbml_R_rxn01102_c0)
   ATP + Glycerate => H plus + ADP + 3 Phosphoglycerate  (cytosol_0)
   Note: PROTEIN_ASSOCIATION:(6B07.fsa_assembly.RAST.CDS.2700 or 6B07.fsa_assembly.RAST.CDS.3353)

702. ATP 3 phospho D glycerate 1 phosphotransferase (6B07_Kbase.sbml_R_rxn01100_c0)
   ATP + 3 Phosphoglycerate <=> ADP + 1 3 Bisphospho D glycerate  (cytosol_0)
   Note: PROTEIN_ASSOCIATION:6B07.fsa_assembly.RAST.CDS.2959

703. 2 Phospho D glycerate 2 3 phosphomutase (6B07_Kbase.sbml_R_rxn01106_c0)
   2 Phospho D glycerate <=> 3 Phosphoglycerate  (cytosol_0)
   Note: PROTEIN_ASSOCIATION:6B07.fsa_assembly.RAST.CDS.3672

704. Chorismate pyruvatemutase (6B07_Kbase.sbml_R_rxn01256_c0)
   Chorismate => Prephenate  (cytosol_0)
   Note: PROTEIN_ASSOCIATION:(6B07.fsa_assembly.RAST.CDS.86 or 6B07.fsa_assembly.RAST.CDS.83)

705. Prephenate NAD plus oxidoreductasedecarboxylating (6B07_Kbase.sbml_R_rxn01268_c0)
   NAD + Prephenate => NADH + CO2 + p hydroxyphenylpyruvate  (cytosol_0)
   Note: PROTEIN_ASSOCIATION:(6B07.fsa_assembly.RAST.CDS.85 or 6B07.fsa_assembly.RAST.CDS.93)

706. Prephenate NADP plus oxidoreductasedecarboxylating (6B07_Kbase.sbml_R_rxn01269_c0)
   NADP + Prephenate => CO2 + NADPH + p hydroxyphenylpyruvate  (cytosol_0)
   Note: PROTEIN_ASSOCIATION:6B07.fsa_assembly.RAST.CDS.85

707. chorismate pyruvate lyase amino accepting anthranilate forming (6B07_Kbase.sbml_R_rxn00726_c0)
   NH3 + Chorismate => H plus + H2O + Pyruvate + Anthranilate  (cytosol_0)
   Note: PROTEIN_ASSOCIATION:(6B07.fsa_assembly.RAST.CDS.3758 and 6B07.fsa_assembly.RAST.CDS.3759)

708. chorismate hydroxymutase (6B07_Kbase.sbml_R_rxn01258_c0)
   Chorismate <=> Isochorismate  (cytosol_0)
   Note: PROTEIN_ASSOCIATION:(6B07.fsa_assembly.RAST.CDS.395 or 6B07.fsa_assembly.RAST.CDS.395)

709. chorismate pyruvate lyase 4 hydroxybenzoate forming (6B07_Kbase.sbml_R_rxn00966_c0)
   Chorismate => Pyruvate + 4 Hydroxybenzoate  (cytosol_0)
   Note: PROTEIN_ASSOCIATION:Unknown

710. 3 methylbutanoyl CoA enzyme N6 dihydrolipoyllysine S 3 methylbutanoyltransferase (6B07_Kbase.sbml_R_rxn06586_c0)
   Dihydrolipoamide + Isovaleryl CoA <=> CoA + S 3 Methylbutanoyl dihydrolipoamide E  (cytosol_0)
   Note: PROTEIN_ASSOCIATION:6B07.fsa_assembly.RAST.CDS.3817

711. S 2 methylbutanoyl CoA enzyme N6 dihydrolipoyllysine S 2 methylbutanoyltransferase (6B07_Kbase.sbml_R_rxn06335_c0)
   Dihydrolipoamide + 2 Methylbutyryl CoA <=> CoA + S 2 Methylbutanoyl dihydrolipoamide E  (cytosol_0)
   Note: PROTEIN_ASSOCIATION:6B07.fsa_assembly.RAST.CDS.3817

712. 2 methylpropanoyl CoA enzyme N6 dihydrolipoyllysine S 2 methylpropanoyltransferase (6B07_Kbase.sbml_R_rxn01925_c0)
   Dihydrolipoamide + Isobutyryl CoA <=> S 2 Methylpropionyl dihydrolipoamide + CoA  (cytosol_0)
   Note: PROTEIN_ASSOCIATION:6B07.fsa_assembly.RAST.CDS.3817

713. acetyl CoA enzyme N6 dihydrolipoyllysine S acetyltransferase (6B07_Kbase.sbml_R_rxn01871_c0)
   CoA + S Acetyldihydrolipoamide => Acetyl CoA + Dihydrolipoamide  (cytosol_0)
   Note: PROTEIN_ASSOCIATION:6B07.fsa_assembly.RAST.CDS.23

714. Methylmalonyl CoA CoA carbonylmutase (6B07_Kbase.sbml_R_rxn00602_c0)
   Succinyl CoA => L methylmalonyl CoA  (cytosol_0)
   Note: PROTEIN_ASSOCIATION:(6B07.fsa_assembly.RAST.CDS.2687 or 6B07.fsa_assembly.RAST.CDS.2686)

715. Methylmalonyl CoA epimerase (6B07_Kbase.sbml_R_rxn01996_c0)
   L methylmalonyl CoA <=> D methylmalonyl CoA  (cytosol_0)
   Note: PROTEIN_ASSOCIATION:6B07.fsa_assembly.RAST.CDS.3011

716. Succinyl CoA 2 3 4 5 tetrahydropyridine 2 6 dicarboxylate N succinyltransferase (6B07_Kbase.sbml_R_rxn03031_c0)
   H2O + Succinyl CoA + tetrahydrodipicolinate => CoA + N Succinyl L 2 amino 6 oxopimelate  (cytosol_0)
   Note: PROTEIN_ASSOCIATION:6B07.fsa_assembly.RAST.CDS.1824

717. ATP Sedoheptulose 7 phosphate 1 phosphotransferase (6B07_Kbase.sbml_R_rxn01343_c0)
   ATP + Sedoheptulose7 phosphate => H plus + ADP + Sedoheptulose 1 7 bisphosphate  (cytosol_0)
   Note: PROTEIN_ASSOCIATION:6B07.fsa_assembly.RAST.CDS.282

718. FACOAL160ISO (6B07_Kbase.sbml_R_rxn05250_c0)
   CoA + ATP + fa6 => PPi + AMP + fa6coa  (cytosol_0)
   Note: PROTEIN_ASSOCIATION:(6B07.fsa_assembly.RAST.CDS.1285 or 6B07.fsa_assembly.RAST.CDS.1310)

719. trans 4 Hydroxy L proline 2 epimerase (6B07_Kbase.sbml_R_rxn02360_c0)
   trans 4 Hydroxy L proline <=> cis 4 Hydroxy D proline  (cytosol_0)
   Note: PROTEIN_ASSOCIATION:6B07.fsa_assembly.RAST.CDS.1744

720. GDP mannose 4 6 hydro lyase GDP 4 dehydro 6 deoxy D mannose forming (6B07_Kbase.sbml_R_rxn00642_c0)
   GDP mannose => H2O + GDP 4 dehydro D rhamnose  (cytosol_0)
   Note: PROTEIN_ASSOCIATION:6B07.fsa_assembly.RAST.CDS.2580

721. maltose glucohydrolase (6B07_Kbase.sbml_R_rxn00022_c0)
   H2O + Maltose => 2 D Glucose  (cytosol_0)
   Note: PROTEIN_ASSOCIATION:6B07.fsa_assembly.RAST.CDS.1653

722. Lactose galactohydrolase (6B07_Kbase.sbml_R_rxn00816_c0)
   H2O + LACT <=> D Glucose + Galactose  (cytosol_0)
   Note: PROTEIN_ASSOCIATION:(6B07.fsa_assembly.RAST.CDS.1439 or 6B07.fsa_assembly.RAST.CDS.1722 or 6B07.fsa_assembly.RAST.CDS.1599)

723. alpha alpha Trehalose orthophosphate beta D glucosyltransferase (6B07_Kbase.sbml_R_rxn01966_c0)
   Phosphate + TRHL <=> D Glucose + beta D Glucose 1 phosphate  (cytosol_0)
   Note: PROTEIN_ASSOCIATION:6B07.fsa_assembly.RAST.CDS.3423

724. Maltose phosphate 1 beta D glucosyltransferase (6B07_Kbase.sbml_R_rxn01132_c0)
   Maltose + Phosphate <=> D Glucose + beta D Glucose 1 phosphate  (cytosol_0)
   Note: PROTEIN_ASSOCIATION:6B07.fsa_assembly.RAST.CDS.3423

725. D glucose aldose ketose isomerase (6B07_Kbase.sbml_R_rxn00223_c0)
   D Glucose <=> D Fructose  (cytosol_0)
   Note: PROTEIN_ASSOCIATION:6B07.fsa_assembly.RAST.CDS.1529

726. ATP D fructose 6 phosphotransferase (6B07_Kbase.sbml_R_rxn00547_c0)
   ATP + D Fructose => H plus + ADP + D fructose 6 phosphate  (cytosol_0)
   Note: PROTEIN_ASSOCIATION:(6B07.fsa_assembly.RAST.CDS.3188 or 6B07.fsa_assembly.RAST.CDS.2804)

727. D glucose 1 epimerase (6B07_Kbase.sbml_R_rxn01171_c0)
   D Glucose <=> beta D Glucose  (cytosol_0)
   Note: PROTEIN_ASSOCIATION:(6B07.fsa_assembly.RAST.CDS.2022 or 6B07.fsa_assembly.RAST.CDS.1804 or 6B07.fsa_assembly.RAST.CDS.1592)

728. beta D Glucose 1 phosphate 1 6 phosphomutase (6B07_Kbase.sbml_R_rxn01967_c0)
   beta D Glucose 1 phosphate <=> beta D Glucose 6 phosphate  (cytosol_0)
   Note: PROTEIN_ASSOCIATION:6B07.fsa_assembly.RAST.CDS.3422

729. ATP D galactose 1 phosphotransferase (6B07_Kbase.sbml_R_rxn00808_c0)
   ATP + Galactose => H plus + ADP + D Galactose 1 phosphate  (cytosol_0)
   Note: PROTEIN_ASSOCIATION:(6B07.fsa_assembly.RAST.CDS.716 or 6B07.fsa_assembly.RAST.CDS.1968)

730. UTP alpha D galactose 1 phosphate uridylyltransferase (6B07_Kbase.sbml_R_rxn00355_c0)
   UTP + D Galactose 1 phosphate => PPi + UDP galactose  (cytosol_0)
   Note: PROTEIN_ASSOCIATION:6B07.fsa_assembly.RAST.CDS.1969

731. UDP glucose 4 epimerase (6B07_Kbase.sbml_R_rxn00214_c0)
   UDP glucose <=> UDP galactose  (cytosol_0)
   Note: PROTEIN_ASSOCIATION:(6B07.fsa_assembly.RAST.CDS.2440 or 6B07.fsa_assembly.RAST.CDS.313 or 6B07.fsa_assembly.RAST.CDS.1970)

732. UDP D galactopyranose furanomutase (6B07_Kbase.sbml_R_rxn00358_c0)
   UDP galactose <=> UDP D galacto 1 4 furanose  (cytosol_0)
   Note: PROTEIN_ASSOCIATION:6B07.fsa_assembly.RAST.CDS.1826

733. UDP glucose alpha D galactose 1 phosphate uridylyltransferase (6B07_Kbase.sbml_R_rxn00701_c0)
   UDP glucose + D Galactose 1 phosphate <=> Glucose 1 phosphate + UDP galactose  (cytosol_0)
   Note: PROTEIN_ASSOCIATION:6B07.fsa_assembly.RAST.CDS.1969

734. alpha D Glucose 1 phosphate 1 6 phosphomutase (6B07_Kbase.sbml_R_rxn00704_c0)
   Glucose 1 phosphate <=> D glucose 6 phosphate  (cytosol_0)
   Note: PROTEIN_ASSOCIATION:6B07.fsa_assembly.RAST.CDS.1297

735. D glucose 6 phosphate NADP plus 1 oxidoreductase (6B07_Kbase.sbml_R_rxn00604_c0)
   NADP + D glucose 6 phosphate => H plus + NADPH + 6 phospho D glucono 1 5 lactone  (cytosol_0)
   Note: PROTEIN_ASSOCIATION:6B07.fsa_assembly.RAST.CDS.1279

736. 6 Phospho D glucono 1 5 lactone lactonohydrolase (6B07_Kbase.sbml_R_rxn01476_c0)
   H2O + 6 phospho D glucono 1 5 lactone => H plus + 6 Phospho D gluconate  (cytosol_0)
   Note: PROTEIN_ASSOCIATION:(6B07.fsa_assembly.RAST.CDS.1278 or 6B07.fsa_assembly.RAST.CDS.3213)

737. 6 phospho D gluconate NADP plus 2 oxidoreductase decarboxylating (6B07_Kbase.sbml_R_rxn01115_c0)
   NADP + 6 Phospho D gluconate => CO2 + NADPH + D Ribulose5 phosphate  (cytosol_0)
   Note: PROTEIN_ASSOCIATION:(6B07.fsa_assembly.RAST.CDS.1280 or 6B07.fsa_assembly.RAST.CDS.1280)

738. RXN 3341c (6B07_Kbase.sbml_R_rxn11040_c0)
   NAD + 6 Phospho D gluconate => NADH + CO2 + D Ribulose5 phosphate  (cytosol_0)
   Note: PROTEIN_ASSOCIATION:6B07.fsa_assembly.RAST.CDS.1280

739. UDP glucose D glucose 6 phosphate 1 alpha D glucosyltransferase (6B07_Kbase.sbml_R_rxn00605_c0)
   UDP glucose + D glucose 6 phosphate <=> UDP + Trehalose 6 phosphate  (cytosol_0)
   Note: PROTEIN_ASSOCIATION:6B07.fsa_assembly.RAST.CDS.1318